target_model_Cluster07_nrps (kaist-sbml/gem): Unassigned
Organism: an organism or community that the file does not name
13 reactions and 39 genes.

- S-Adenosyl-L-methionine + trans-Aconitate → E-3-carboxy-2-pentenedioate 6-methyl ester + S-Adenosyl-L-homocysteine in the cytoplasm. Trans-aconitate methyltransferase (EC 2.1.1.144), encoded by XNR_RS10285.
- 2 Hydrogen peroxide → O2 + 2 H2O in the cytoplasm. catalase (EC 1.11.1.21, 1.11.1.6), encoded by XNR_RS20435 or XNR_RS22235 or XNR_RS07910 or XNR_RS09640 or XNR_RS03155 or (XNR_RS20435 and XNR_RS22235 and XNR_RS07910 and XNR_RS09640 and XNR_RS03155 and XNR_RS21835) or XNR_RS20435 or XNR_RS22235 or XNR_RS07910 or XNR_RS09640 or XNR_RS03155.
- Crotonoyl-CoA + CO2 + NADPH → (2S)-ethylmalonyl-CoA + NADP+ in the cytoplasm. crotonyl-CoA carboxylase/reductase, encoded by XNR_RS02245 or XNR_RS29195.
- (2S)-ethylmalonyl-CoA ⇌ (2R)-ethylmalonyl-CoA in the cytoplasm. ethylmalonyl-CoA epimerase, encoded by XNR_RS07135.
- (2R)-ethylmalonyl-CoA ⇌ (2S)-methylsuccinyl-CoA in the cytoplasm. (2R)-ethylmalonyl-CoA CoA-carbonylmutase, encoded by XNR_RS23100 or XNR_RS02250 or XNR_RS07025.
- NAD+ + Choline → H+ + Betaine aldehyde + NADH in the cytoplasm. choline dehydrogenase (EC 1.1.1, 1.1.1.1), encoded by XNR_RS19235.
- Betaine aldehyde + H2O + NAD+ → 2 H+ + NADH + Glycine betaine in the cytoplasm. betaine-aldehyde dehydrogenase (EC 1.2.1.8), encoded by XNR_RS06495 or XNR_RS19230 or XNR_RS05885 or XNR_RS07370 or XNR_RS05850 or XNR_RS01790 or XNR_RS16955 or XNR_RS25875 or XNR_RS19845 or XNR_RS23090 or XNR_RS00745 or XNR_RS18910 or XNR_RS20990 or XNR_RS01500 or XNR_RS05790.
- NADP+ + H2O + Betaine aldehyde → 2 H+ + NADPH + Glycine betaine in the cytoplasm. betaine-aldehyde dehydrogenase (EC 1.2.1.8), encoded by XNR_RS06495 or XNR_RS19230 or XNR_RS05885 or XNR_RS07370 or XNR_RS05850 or XNR_RS01790 or XNR_RS16955 or XNR_RS25875 or XNR_RS19845 or XNR_RS23090 or XNR_RS00745 or XNR_RS18910 or XNR_RS20990 or XNR_RS01500 or XNR_RS05790.
- 2 Reduced glutathione + Hydrogen peroxide → Oxidized glutathione + 2 H2O in the cytoplasm. glutathione peridoxase (EC 1.11.1.9), encoded by XNR_RS03560.
- H2O + CO2 ⇌ Bicarbonate + H+ in the cytoplasm. HCO3 equilibration reaction (EC 4.2.1.1), encoded by XNR_RS23705 or SCO3721 or XNR_RS12445.
- 2 Superoxide anion + 2 H+ → Hydrogen peroxide + O2 in the cytoplasm. superoxide dismutase (EC 1.15.1.1), encoded by XNR_RS21345 or XNR_RS07670.
- Reduced thioredoxin + Hydrogen peroxide → 2 H2O + Oxidized thioredoxin in the cytoplasm. hydrogen peroxide reductase (thioredoxin) (EC 1.11.1.15, 1.11.1.16), encoded by XNR_RS08800 or XNR_RS14865 or XNR_RS14865.
- Urate + 2 H2O + O2 → Hydrogen peroxide + Allantoin + CO2 in the cytoplasm. uricase (EC 1.7.3.3), encoded by XNR_RS03125 and XNR_RS03120.